Lactobacillus rhamnosus strain Lrh29 (Tjmoutinho/Lactobacillus): One carbon pool by folate
Organism: Lacticaseibacillus rhamnosus
11 reactions and 7 genes.
The model file names no subsystems; reactions are grouped by the subsystem or pathway that their identifiers have in BiGG, VMH, KEGG or MetaCyc, so a group may be only a fragment of its pathway.

- NADP + 5-Methyltetrahydrofolate <-> NADPH + H+ + 5-10-Methylenetetrahydrofolate in the cytosol. 5-methyltetrahydrofolate:NADP+ oxidoreductase (EC 1.5.1.20), encoded by 47715_._141_._peg_._968.
- NADP + 5-10-Methylenetetrahydrofolate <-> NADPH + 5-10-Methenyltetrahydrofolate in the cytosol. 5,10-methylenetetrahydrofolate:NADP+ oxidoreductase (EC 1.5.1.5), encoded by 47715_._141_._peg_._1258 and 47715_._141_._peg_._1258.
- H2O + 5-10-Methenyltetrahydrofolate <-> H+ + 10-Formyltetrahydrofolate in the cytosol. 5,10-Methenyltetrahydrofolate 5-hydrolase(decyclizing) (EC 3.5.4.9), encoded by 47715_._141_._peg_._2255 or (47715_._141_._peg_._1258 and 47715_._141_._peg_._1258).
- ATP + Formate + Tetrahydrofolate <-> ADP + Phosphate + 10-Formyltetrahydrofolate in the cytosol. Formate:tetrahydrofolate ligase (ADP-forming) (EC 6.3.4.3), encoded by 47715_._141_._peg_._2255.
- 2 H+ + Tetrahydrofolate + N-Formyl-GAR <-> H2O + 5-10-Methenyltetrahydrofolate + GAR in the cytosol. rxn03005 (EC 2.1.2.2), encoded by 47715_._141_._peg_._1571.
- H2O + 5-10-Methenyltetrahydrofolate <-> H+ + 5-Formyltetrahydrofolate in the cytosol. S-Aminomethyldihydrolipoylprotein:(6S)-tetrahydrofolate aminomethyltransferase (ammonia-forming) (EC 2.1.2.10), encoded by 47715_._141_._peg_._1571.
- L-Glutamate + 5-Formyltetrahydrofolate <-> H+ + Tetrahydrofolate + N-Formyl-L-glutamate in the cytosol. 5-Formyltetrahydrofolate:L-glutamate N-formiminotransferase (EC 2.1.2.5), encoded by 47715_._141_._peg_._832.
- NADP + Tetrahydrofolate <-> NADPH + H+ + Dihydrofolate in the cytosol. 5,6,7,8-Tetrahydrofolate:NADP+ oxidoreductase (EC 1.5.1.3), encoded by 47715_._141_._peg_._2391.
- NADP + Dihydrofolate <-> NADPH + H+ + Folate in the cytosol. Dihydrofolate:NADP+ oxidoreductase (EC 1.5.1.3), encoded by 47715_._141_._peg_._2391.
- ATP + 5-Formyltetrahydrofolate -> ADP + Phosphate + 5-10-Methenyltetrahydrofolate in the cytosol. 5-Formyltetrahydrofolate cyclo-ligase (ADP-forming) (EC 6.3.3.2), encoded by 47715_._141_._peg_._2288.
- NAD + 5-Methyltetrahydrofolate <-> NADH + H+ + 5-10-Methylenetetrahydrofolate in the cytosol. 5-methyltetrahydrofolate:NAD+ oxidoreductase (EC 1.5.1.20), encoded by 47715_._141_._peg_._968.

Genes: 47715_._141_._peg_._968, 47715_._141_._peg_._1258, 47715_._141_._peg_._832, 47715_._141_._peg_._2255, 47715_._141_._peg_._2288, 47715_._141_._peg_._1571, 47715_._141_._peg_._2391